SRR9220650.asm1 (Gibbons-Lab/2021_microbiome_course_data): Transport of unknown mechanism
Organism: an organism or community that the file does not name
5 reactions and 1 gene.
The model file names no subsystems; reactions are grouped by the subsystem or pathway that their identifiers have in BiGG, VMH, KEGG or MetaCyc, so a group may be only a fragment of its pathway.

1. Acetamide transport, extracellular (ADtr)
   Acetamide [extracellular space] -> Acetamide [cytosol]
   MetaNetX MNXR95496

2. Release of biotin across the basolatral membrane (BTNTe)
   Biotin [cytosol] <-> Biotin [extracellular space]
   Rhea 28458, 28459; MetaNetX MNXR96333

3. IBTOLt
   Isobutanol [cytosol] -> Isobutanol [extracellular space]

4. M4POt
   4-methylphenol [cytosol] -> 4-methylphenol [extracellular space]

5. Inorganic phosphate exchange, diffusion (PIt)
   Phosphate [cytosol] -> Phosphate [extracellular space]
   Genes: k141_143_55
   Rhea 32823, 32824; MetaNetX MNXR102871